De Novo Triacylglycerol Biosynthesis TG(22:0/16:1(9Z)/20:1(11Z)) (PW135719)

Organism: Mus musculus
Category: Metabolic
Propagated by homology from PW020535

Summary
A triglyceride (TG, triacylglycerol, TAG, or triacylglyceride) is an ester derived from glycerol and three fatty acids. Triglycerides are the main constituents of body fat in humans and other animals, as well as vegetable fat. They are also present in the blood to enable the bidirectional transference of adipose fat and blood glucose from the liver, and are a major component of human skin oils. (Wikipedia) De novo biosynthesis of triglycerides is also known as the phosphatidic acid pathway, and it is mainly associated with the liver and adipose tissue. All membrane-localized enzymes are coloured dark green in the image. First, dihydroxyacetone phosphate (or glycerone phosphate) from glycolysis is used by the cytosolic enzyme glycerol-3-phosphate dehydrogenase [NAD(+)] to synthesize sn-glycerol 3-phosphate. Second, the mitochondrial outer membrane enzyme glycerol-3-phosphate acyltransferase esterifies an acyl-group to the sn-1 position of sn-glycerol 3-phosphate to form 1-acyl-sn-glycerol 3-phosphate (lysophosphatidic acid or LPA). The next three steps are localized to the endoplasmic reticulum membrane. The enzyme 1-acyl-sn-glycerol-3-phosphate acyltransferase converts LPA into phosphatidic acid (1,2-diacyl-sn-glycerol 3-phosphate) by esterifying an acyl-group to the sn-2 position of the glycerol backbone. Next, magnesium-dependent phosphatidate phosphatase catalyzes the conversion of phosphatidic acid into diacylglycerol. Last, the enzyme diacylglycerol O-acyltransferase synthesizes triacylglycerol from diacylglycerol and a fatty acyl-CoA.

Reactions among these elements
1. Dihydroxyacetone phosphate + NADH => Glycerol 3-phosphate + NAD; catalysed by Glycerol-3-phosphate dehydrogenase [NAD(+)], cytoplasmic (Gpd1)
2. Docosanoyl-CoA + Glycerol 3-phosphate => Coenzyme A + LysoPA(22:0/0:0); catalysed by Glycerol-3-phosphate acyltransferase (Gpam)
3. LysoPA(22:0/0:0) + Palmitoleyl-CoA => Coenzyme A + PA(22:0/16:1(9Z)); catalysed by 1-Acyl-sn-glycerol-3-phosphate acyltransferase
4. PA(22:0/16:1(9Z)) + Water => DG(22:0/16:1(9Z)/0:0) + Phosphate; catalysed by Phosphatidate phosphatase
5. DG(22:0/16:1(9Z)/0:0) + Gondoyl-CoA => TG(22:0/16:1(9Z)/20:1(11Z)) + Coenzyme A; catalysed by Diacylglycerol O-acyltransferase

Proteins
Glycerol-3-phosphate dehydrogenase [NAD(+)], cytoplasmic (Gpd1, P13707)

Metabolites
Coenzyme A; DG(22:0/16:1(9Z)/0:0); Dihydroxyacetone phosphate; Docosanoyl-CoA; Glycerol 3-phosphate; Gondoyl-CoA; Hydrogen Ion; LysoPA(22:0/0:0); NAD; NADH; PA(22:0/16:1(9Z)); Palmitoleyl-CoA; Phosphate; TG(22:0/16:1(9Z)/20:1(11Z)); Water